One subsystem of filtered-Reactions.tbl (DriesClose/Validation-PaRMMoSaHN), a genome-scale metabolic model of an organism or community that the file does not name: 7 reactions and 3 genes.

reaction | equation | compartment | EC | gene rule | PMID
L-Cysteine hydrogen-sulfide-lyase (deaminating; pyruvate-forming) | H2O + L-Cysteine → H+ + Pyruvate + NH3 + H2S | cytosol | 4.4.1.1, 4.2.1.15 | EABAIN_00305 or EABAIN_04230 or EABAIN_10765 | -
L-Cystine L-Cysteine-lyase (deaminating) | H2O + L-Cystine ⇌ Pyruvate + NH3 + Thiocysteine | cytosol | 4.4.1.1, 4.2.1.15 | EABAIN_00305 or EABAIN_04230 or EABAIN_10765 | -
Cystathionine L-homocysteine-lyase (deaminating) | H2O + Cystathionine → Pyruvate + NH3 + Homocysteine | cytosol | 4.4.1.13, 4.4.1.6, 4.4.1.8 | EABAIN_00305 or EABAIN_04230 | -
Selenocystathionine L-homocysteine-lyase (deaminating) | H2O + Selenocystathionine → Pyruvate + NH3 + Selenohomocysteine | cytosol | 4.4.1.13, 4.4.1.6, 4.4.1.8 | EABAIN_00305 or EABAIN_04230 | -
S-Alkyl-L-cysteine alkylthiol-lyase (deaminating) | H2O + H+ + S-Alkyl-L-cysteine → Pyruvate + NH3 + Alkyl thiol | cytosol | 4.4.1.13, 4.4.1.6, 4.4.1.8 | EABAIN_00305 or EABAIN_04230 | -
RS-CH2-CH(NH3+)COO- thiol-lyase (deaminating) | H2O + H+ + S-Aryl-L-cysteine → Pyruvate + NH3 + RSH | cytosol | 4.4.1.13, 4.4.1.6, 4.4.1.8 | EABAIN_00305 or EABAIN_04230 | -
L-cystathionine L-homocysteine-lyase (deaminating; pyruvate-forming) | H2O + (2R)-2-azaniumyl-4-{[(2R)-2-azaniumyl-2-carboxylatoethyl]sulfanyl}butanoate → Pyruvate + NH3 + Homocysteine | cytosol | 4.4.1.13, 4.4.1.6, 4.4.1.8 | EABAIN_00305 or EABAIN_04230 | -

Subsystem: glucosinolate biosynthesis from tetrahomomethionine